Sulfur cycle - Novilysobacter luteus
KEGG pathway llz01320
Organism: Novilysobacter luteus (Prokaryotes > Bacteria > other Gammaproteobacteria > Novilysobacter)
Derived from the reference map by orthology, which does not show that the pathway is active here.
Class: Pathway map

## Reactions
Sulfite => Hydrogen sulfide. Hydrogen sulfide + 3 NADP+ + 3 H2O <=> Sulfite + 3 NADPH + 3 H+ (R00858, EC 1.8.1.2). Catalysed by sulfite reductase (NADPH) flavoprotein alpha-component: LYB30171_00835.
Hydrogen sulfide => L-Cysteine. O-Acetyl-L-serine + Hydrogen sulfide <=> L-Cysteine + Acetate (R00897, EC 2.5.1.47). Catalysed by cysteine synthase: dcsD (LYB30171_00631), cysK (LYB30171_01985).
